Transport in Bacillus subtilis subsp. subtilis str. 168
Subsystem of Xxh2_transposed_filled_constrained (YahyaFarooqi/AntiGEM), a genome-scale metabolic model of Bacillus subtilis subsp. subtilis str. 168. It holds 12 reactions and 16 genes.
The model file names no subsystems; reactions are grouped by the subsystem or pathway that their identifiers have in BiGG, VMH, KEGG or MetaCyc, so a group may be only a fragment of its pathway.

1. 3  AMP transport inout via proton symport (3AMPt6)
   3 AMP [cytosol] + H+ [cytosol] → 3 AMP [extracellular space] + H+ [extracellular space]

2. L phenylalanine reversible transport via proton symport (PHEt2r)
   H+ [extracellular space] + L-Phenylalanine [extracellular space] → H+ [cytosol] + L-Phenylalanine [cytosol]

3. L arginine phosphate transport inout via proton symport (ARGPt6)
   L Arginine phosphate [extracellular space] + H+ [extracellular space] → L Arginine phosphate [cytosol] + H+ [cytosol] Closed in the default model.

4. Calcium transport inout via proton antiporter (CAt4)
   Calcium [extracellular space] + H+ [cytosol] → Calcium [cytosol] + H+ [extracellular space]
   Genes: chaA

5. Citrate transport in via Mg complex (CITt10)
   Citrate [extracellular space] + H+ [extracellular space] + Magnesium [extracellular space] → Citrate [cytosol] + H+ [cytosol] + Magnesium [cytosol]
   Genes: citM

6. Ferric iron uptake, plasma membrane (FE3t)
   Iron (Fe3+) [extracellular space] → Iron (Fe3+) [cytosol]
   Genes: efeU and efeM and efeB

7. Na+/glutamate symport (GLUt4)
   L-Glutamate [extracellular space] + Sodium [extracellular space] → L-Glutamate [cytosol] + Sodium [cytosol]
   Genes: tcyP or gltT Closed in the default model.

8. L glutamate transport via proton symport  reversible (GLUt2r)
   L-Glutamate [extracellular space] + H+ [extracellular space] → L-Glutamate [cytosol] + H+ [cytosol]
   Genes: gltT or gltP

9. Potassium transport via uniport (facilitated diffusion) (Kt1)
   Potassium [extracellular space] → Potassium [cytosol]
   Genes: kbfO

10. Sulfate transport in via proton symport (SO4t2)
   H+ [extracellular space] + Sulfate [extracellular space] → H+ [cytosol] + Sulfate [cytosol]
   Genes: ybaR or cysP or yvdB

11. L tryptophan reversible transport via proton symport (TRPt2r)
   H+ [extracellular space] + L-Tryptophan [extracellular space] → H+ [cytosol] + L-Tryptophan [cytosol]
   Genes: trpP

12. D-glucose transport via PEP:Pyr PTS (GLCpts)
   D-Glucose [extracellular space] + Phosphoenolpyruvate [cytosol] → D-Glucose 6-phosphate [cytosol] + Pyruvate [cytosol]
   Genes: ptsG and ptsH and ptsI